Phenylalanine, tyrosine and tryptophan biosynthesis in Gardnerella vaginalis HMP9231
Subsystem of 1009464.3 (emmamglass/Gardnerella_Pangenome), a genome-scale metabolic model of Gardnerella vaginalis HMP9231. It holds 12 reactions and 13 genes.
The model file names no subsystems; reactions are grouped by the subsystem or pathway that their identifiers have in BiGG, VMH, KEGG or MetaCyc, so a group may be only a fragment of its pathway.
Identifiers like vbr:A6E01_16510 are KEGG genes, often of other species, which seem to stand in for this genome's matching genes.

1. L-Arogenate hydro-lyase (decarboxylating) (rxn19253_c), EC 4.2.1.51, 4.2.1.91
   Pretyrosine + H+ => CO2 + L-Phenylalanine + H2O  (cytosol)
   Genes: vbr:A6E01_16510 or bbay:A4V04_08065 or gvh:HMPREF9231_0415

2. ATP:shikimate 3-phosphotransferase (rxn38710_c), EC 2.7.1.71
   Shikimate + ATP <=> 3-phosphoshikimate + ADP + H+  (cytosol)
   Genes: gvh:HMPREF9231_0450

3. 3-Phosphoshikimate 1-Carboxyvinyltransferase (rxn33166_c), EC 2.5.1.19
   Phosphoenolpyruvate + 3-phosphoshikimate => Phosphate + 5-O--1-Carboxyvinyl-3-phosphoshikimate  (cytosol)
   Genes: gvh:HMPREF9231_0977

4. Chorismate Synthase (rxn32460_c), EC 4.2.3.5
   5-O--1-Carboxyvinyl-3-phosphoshikimate => Chorismate + Phosphate  (cytosol)
   Genes: gvh:HMPREF9231_0449

5. Chorismate Mutase (rxn33299_c), EC 5.4.99.5
   Chorismate => Prephenate  (cytosol)
   Genes: gvh:HMPREF9231_0415 or gvh:HMPREF9231_1339

6. Prephenate Dehydratase (rxn33346_c), EC 4.2.1.51, 4.2.1.91
   Prephenate + H+ => Phenylpyruvate + H2O + CO2  (cytosol)
   Genes: vbr:A6E01_16510 or bbay:A4V04_08065 or gvh:HMPREF9231_0415

7. Prephenate Dehydrogenase (rxn33078_c), EC 1.3.1.12
   NAD + Prephenate => NADH + CO2 + p-hydroxyphenylpyruvate  (cytosol)
   Genes: gvh:HMPREF9231_0416

8. Shikimate 5-Dehydrogenase (rxn27110_c), EC 1.1.1.25, 1.1.1.282
   NADP + Shikimate <=> NADPH + H+ + 3-Dehydroshikimate  (cytosol)
   Genes: gvh:HMPREF9231_0799 or ptp:RCA23_c30470

9. 3-DEHYDROQUINATE-DEHYDRATASE-RXN (rxn30580_c), EC 4.2.1.10
   5-Dehydroquinate <=> 3-Dehydroshikimate + H2O  (cytosol)
   Genes: gvh:HMPREF9231_0451

10. Dahpsyn-Rxn.N (rxn38069_c), EC 2.5.1.54, 4.1.2.15
   H2O + Phosphoenolpyruvate + D-Erythrose4-phosphate => Phosphate + DAHP  (cytosol)
   Genes: gvh:HMPREF9231_1207

11. 3-Dehydroquinate-Synthase-Rxn.D (rxn32559_c), EC 4.2.3.4
   DAHP => 5-Dehydroquinate + Phosphate  (cytosol)
   Genes: gvh:HMPREF9231_0450

12. ANPRT (rxn38274_c), EC 2.4.2.18
   Anthranilate + PRPP => N-5-phosphoribosyl-anthranilate + PPi + H+  (cytosol)
   Genes: daa:AKL17_1428